91891.57 (emmamglass/PATHGENN): Butanoate metabolism
Organism: Legionella pneumophila subsp. pneumophila
3 reactions and 2 genes.
The model file names no subsystems; reactions are grouped by the subsystem or pathway that their identifiers have in BiGG, VMH, KEGG or MetaCyc, so a group may be only a fragment of its pathway.
Identifiers like lpp:lpp1794 are KEGG genes, often of other species, which seem to stand in for this genome's matching genes.

1. Acetoacetate:CoA ligase (AMP-forming), EC 6.2.1.16
   ATP + CoA + Acetoacetate → PPi + AMP + H+ + Acetoacetyl-CoA  (cytosol)
   Genes: lpp:lpp1794

2. (S,S)-Butane-2,3-diol:NAD+ oxidoreductase, EC 1.1.1.76
   (S,S)-2,3-Butanediol + NAD ⇌ NADH + H+ + ACTN  (cytosol)
   Genes: svl:Strvi_1607

3. Acetoin:NAD+ oxidoreductase, EC 1.1.1.-, 1.1.1.304, 1.1.1.5
   ACTN + NAD ⇌ DTYL + NADH + H+  (cytosol)
   Genes: svl:Strvi_1607

Genes: lpp:lpp1794, svl:Strvi_1607